One subsystem of 1359155.3 (emmamglass/Bacterial_Pathogens_GENRE_Database), a genome-scale metabolic model of Anaplasma phagocytophilum str. ApWI1: 6 reactions and 11 genes.
The model file names no subsystems; reactions are grouped by the subsystem or pathway that their identifiers have in BiGG, VMH, KEGG or MetaCyc, so a group may be only a fragment of its pathway.
The model names genes by KEGG entries, such as rha:RHA1_ro11234. These are probably homologs, not this organism's own genes.

1. Hydrogen selenide:NADP+ oxidoreductase, EC 1.8.1.-, 1.8.1.9
   Selenite + 3 NADPH + 4 H+ <=> Selenide + 3 H2O + 3 NADP  (cytosol)
   Genes: rha:RHA1_ro11234 or aph:APH_0658 or aph:APH_0734 or sali:L593_11230

2. L-Selenocysteine Selenide-Lyase (L-Alanine-Forming), EC 4.4.1.16
   Selenocysteine + AH2 <=> L-Alanine + Selenide + A  (cytosol)

3. methaneselenol:NADP+ oxidoreductase, EC 1.8.1.9
   Methylselenic acid + 2 NADPH + 3 H+ <=> Methaneselenol + 2 H2O + 2 NADP  (cytosol)
   Genes: rha:RHA1_ro11234 or aph:APH_0658 or aph:APH_0734 or sali:L593_11230

4. ATP:selenate adenylyltransferase, EC 2.7.7.4
   Selenate + ATP <=> PPi + Adenylylselenate  (cytosol)
   Genes: taz:TREAZ_1731 or myn:MyAD_03765 or trb:HB776_07385 or ksc:CD178_02331 or star:G3545_22785

5. 5-methyltetrahydropteroyltri-L-glutamate:L-selenohomocysteine Se-methyltransferase, EC 2.1.1.13, 2.1.1.14
   5-Methyltetrahydropteroyltri-L-glutamate + Selenohomocysteine <=> Tetrahydropteroyltri-L-glutamate + Selenomethionine  (cytosol)
   Genes: daa:AKL17_2636

6. Selenomethionine:tRNAMet ligase (AMP-forming), EC 6.1.1.10
   ATP + 2 H+ + Selenomethionine + tRNA(Met) <=> Selenomethionyl-tRNA(Met) + PPi + AMP  (cytosol)
   Genes: apd:YYY_04990

Genes: rha:RHA1_ro11234, aph:APH_0658, aph:APH_0734, sali:L593_11230, taz:TREAZ_1731, myn:MyAD_03765, trb:HB776_07385, ksc:CD178_02331, star:G3545_22785, apd:YYY_04990, daa:AKL17_2636

Subsystem: Selenocompound metabolism